One subsystem of 1163740.3 (emmamglass/PATHGENN), a genome-scale metabolic model of Helicobacter pylori Shi112: 5 reactions and 8 genes.
The model file names no subsystems; reactions are grouped by the subsystem or pathway that their identifiers have in BiGG, VMH, KEGG or MetaCyc, so a group may be only a fragment of its pathway.
The model names genes by KEGG entries, such as hhp:HPSH112_05500. These are probably homologs, not this organism's own genes.

1. 2-oxobutanoate:ferredoxin 2-oxidoreductase (CoA-propanoylating), EC 1.2.7.1, 1.2.7.2
   2-Oxobutyrate + CoA + 2 Oxidizedferredoxin ⇌ Propionyl-CoA + CO2 + H+ + 2 Reducedferredoxin  (cytosol)
   Genes: hhp:HPSH112_05500 or hhp:HPSH112_05490 or hhp:HPSH112_05495 or hps:HPSH_05695

2. Propionyladenylate:Coa Propionyltransferase, EC 6.2.1.1, 6.2.1.17
   CoA + Propionyladenylate ⇌ AMP + H+ + Propionyl-CoA  (cytosol)
   Genes: hhp:HPSH112_02285 or lok:Loa_02491

3. PTAALT-RXN, EC 2.3.1.-, 2.3.1.222, 2.3.1.8
   Phosphate + Propionyl-CoA ⇌ Propionyl phosphate + CoA  (cytosol)
   Genes: hhp:HPSH112_04715

4. ATP:propanoate adenyltransferase, EC 6.2.1.1, 6.2.1.17
   Propionate + ATP → Propionyladenylate + PPi  (cytosol)
   Genes: hhp:HPSH112_02285 or lok:Loa_02491

5. 2-Methylisocitrate Dehydratase, EC 4.2.1.99
   cis-2-Methylaconitate + H2O ⇌ Methylisocitrate  (cytosol)
   Genes: hhp:HPSH112_03100

Genes: hhp:HPSH112_05500, hhp:HPSH112_05490, hhp:HPSH112_05495, hps:HPSH_05695, hhp:HPSH112_02285, lok:Loa_02491, hhp:HPSH112_04715, hhp:HPSH112_03100

Subsystem: Propanoate metabolism